EMBL GEMs Fulvimarina pelagi HTCC2506: Purine and Pyrimidine Biosynthesis
Organism: Fulvimarina pelagi HTCC2506
23 reactions and 21 genes.
The model file names no subsystems; reactions are grouped by the subsystem or pathway that their identifiers have in BiGG, VMH, KEGG or MetaCyc, so a group may be only a fragment of its pathway.

1. Adenylosuccinate synthase (ADSS), EC 6.3.4.4
   L-Aspartate + GTP + IMP -> N6-(1,2-Dicarboxyethyl)-AMP + GDP + 2 H+ + Phosphate  (cytosol)
   Genes: WP_007066821.1

2. Adenylsuccinate lyase (ADSL1r), EC 4.3.2.2
   N6-(1,2-Dicarboxyethyl)-AMP <-> AMP + Fumarate  (cytosol)
   Genes: WP_007067723.1

3. Adenylosuccinate lyase (ADSL2r), EC 4.3.2.2
   (S)-2-[5-Amino-1-(5-phospho-D-ribosyl)imidazole-4-carboxamido]succinate <-> 5-Amino-1-(5-Phospho-D-ribosyl)imidazole-4-carboxamide + Fumarate  (cytosol)
   Genes: WP_007067723.1

4. Phosphoribosylaminoimidazolecarboxamide formyltransferase (AICART), EC 2.1.2.3
   10-Formyltetrahydrofolate + 5-Amino-1-(5-Phospho-D-ribosyl)imidazole-4-carboxamide <-> 5-Formamido-1-(5-phospho-D-ribosyl)imidazole-4-carboxamide + 5,6,7,8-Tetrahydrofolate  (cytosol)
   Genes: WP_007068372.1

5. IMP cyclohydrolase (IMPC), EC 3.5.4.10
   H2O + IMP <-> 5-Formamido-1-(5-phospho-D-ribosyl)imidazole-4-carboxamide  (cytosol)
   Genes: WP_007068372.1

6. Phosphoribosylglycinamide formyltransferase (GARFT), EC 2.1.2.2
   10-Formyltetrahydrofolate + N1-(5-Phospho-D-ribosyl)glycinamide <-> N2-Formyl-N1-(5-phospho-D-ribosyl)glycinamide + H+ + 5,6,7,8-Tetrahydrofolate  (cytosol)
   Genes: WP_007066735.1

7. Phosphoribosylformylglycinamidine synthase (PRFGS), EC 6.3.5.3
   ATP + N2-Formyl-N1-(5-phospho-D-ribosyl)glycinamide + L-Glutamine + H2O -> ADP + 2-(Formamido)-N1-(5-phospho-D-ribosyl)acetamidine + L-Glutamate + H+ + Phosphate  (cytosol)
   Genes: WP_007066175.1

8. Phosphoribosylaminoimidazole synthase (PRAIS), EC 6.3.3.1
   ATP + 2-(Formamido)-N1-(5-phospho-D-ribosyl)acetamidine -> ADP + 5-amino-1-(5-phospho-D-ribosyl)imidazole + 2 H+ + Phosphate  (cytosol)
   Genes: WP_007066734.1

9. Aspartate carbamoyltransferase (ASPCT), EC 2.1.3.2
   L-Aspartate + Carbamoyl phosphate -> N-Carbamoyl-L-aspartate + H+ + Phosphate  (cytosol)
   Genes: WP_007066098.1

10. Dihydroorotase (DHORTS), EC 3.5.2.3
   (S)-Dihydroorotate + H2O <-> N-Carbamoyl-L-aspartate + H+  (cytosol)
   Genes: WP_007066031.1 or WP_007066097.1

11. CTP synthase (glutamine) (CTPS2), EC 6.3.4.2
   ATP + L-Glutamine + H2O + UTP -> ADP + CTP + L-Glutamate + 2 H+ + Phosphate  (cytosol)
   Genes: WP_007067359.1

12. Dihydoorotic acid dehydrogenase (quinone8) (DHORD2)
   (S)-Dihydroorotate + Ubiquinone-8 -> Orotate + Ubiquinol-8  (cytosol)
   Genes: WP_007067182.1

13. Orotate phosphoribosyltransferase (ORPT), EC 2.4.2.10
   Orotidine 5'-phosphate + Diphosphate <-> Orotate + 5-Phospho-alpha-D-ribose 1-diphosphate  (cytosol)
   Genes: WP_007065289.1

14. Glutamine phosphoribosyldiphosphate amidotransferase (GLUPRT), EC 2.4.2.14
   L-Glutamine + H2O + 5-Phospho-alpha-D-ribose 1-diphosphate -> L-Glutamate + Diphosphate + 5-Phospho-beta-D-ribosylamine  (cytosol)
   Genes: WP_040489464.1

15. Phosphoribosylglycinamide synthase (PRAGSr), EC 6.3.4.13
   ATP + Glycine + 5-Phospho-beta-D-ribosylamine <-> ADP + N1-(5-Phospho-D-ribosyl)glycinamide + H+ + Phosphate  (cytosol)
   Genes: WP_007066734.1 or WP_040489889.1

16. Dihydroorotic acid (menaquinone-8) (DHORD5)
   (S)-Dihydroorotate + Menaquinone 8 -> Menaquinol 8 + Orotate  (cytosol)
   Genes: WP_007067182.1

17. Dihydoorotic acid dehydrogenase  irreversible (DHORDi), EC 1.3.99.11
   (S)-Dihydroorotate + O2 -> Hydrogen peroxide + Orotate  (cytosol)
   Genes: WP_007067182.1

18. IMP dehydrogenase (IMPD), EC 1.1.1.205
   H2O + IMP + NAD+ -> H+ + NADH + Xanthosine 5'-phosphate  (cytosol)
   Genes: WP_007066211.1 or WP_007068656.1

19. GMP synthase (GMPS), EC 6.3.5.2
   ATP + Ammonium + Xanthosine 5'-phosphate -> AMP + GMP + 2 H+ + Diphosphate  (cytosol)
   Genes: WP_007067623.1 or WP_007067938.1

20. Guanylate kinase  GMPdATP (GK2), EC 2.7.4.8
   DATP + GMP <-> DADP + GDP  (cytosol)
   Genes: WP_007066664.1

21. GMP synthase (GMPS2), EC 6.3.5.2
   ATP + L-Glutamine + H2O + Xanthosine 5'-phosphate -> AMP + L-Glutamate + GMP + 2 H+ + Diphosphate  (cytosol)
   Genes: WP_007067623.1 or WP_007067938.1

22. Orotidine-5'-phosphate decarboxylase (OMPDC), EC 4.1.1.23
   H+ + Orotidine 5'-phosphate -> CO2 + UMP  (cytosol)
   Genes: WP_007067961.1

23. Phosphoribosylaminoimidazolesuccinocarboxamide synthase (PRASCSi), EC 6.3.2.6
   5-amino-1-(5-phospho-D-ribosyl)imidazole-4-carboxylate + L-Aspartate + ATP -> (S)-2-[5-Amino-1-(5-phospho-D-ribosyl)imidazole-4-carboxamido]succinate + ADP + H+ + Phosphate  (cytosol)
   Genes: WP_007065826.1